Gut microbiome atlas model msp_1188: Methane metabolism
Organism: Ruminococcaceae bacterium CIM:MAG 577 (metagenomic species pangenome msp_1188)
4 reactions.
The model file names no subsystems; reactions are grouped by the subsystem or pathway that their identifiers have in BiGG, VMH, KEGG or MetaCyc, so a group may be only a fragment of its pathway.

reaction | equation | compartment | EC | gene rule | PMID
rxn00103: Formate:NADP+ oxidoreductase | NADP + Formate -> NADPH + CO2 | cytosol | 1.2.1.43 | - | -
rxn00545: ATP:D-fructose-6-phosphate 1-phosphotransferase | ATP + D-fructose-6-phosphate -> ADP + D-fructose-1,6-bisphosphate | cytosol | 2.7.1.11 | - | -
rxn00549: D-Fructose-1,6-bisphosphate 1-phosphohydrolase | H2O + D-fructose-1,6-bisphosphate -> Phosphate + H+ + D-fructose-6-phosphate | cytosol | 3.1.3.11 | - | -
rxn00786: D-Fructose-1,6-bisphosphate D-glyceraldehyde-3-phosphate-lyase | D-fructose-1,6-bisphosphate <-> Glycerone-phosphate + Glyceraldehyde3-phosphate | cytosol | 4.1.2.13 | - | -